One subsystem of Path2Models BMID000000140392, a genome-scale metabolic model of Desulfomicrobium baculatum (strain DSM 4028 / VKM B-1378): 2 reactions and 2 genes.
The model assigns no subsystems; reactions are grouped by the KEGG pathway of their KEGG reaction, so a group may be only a fragment of its pathway. Arrows are two-way because the pipeline did not curate directions.

- 2-Hydroxy-5-methyl-cis,cis-muconate <=> 5-methyl-2-oxo-3-hexene-1,6-dioate in the intracellular. 2-Hydroxy-5-methyl-cis,cis-muconate 2-Oxo-5-methyl-cis-muconate isomerase (EC 5.3.2.-), encoded by Dbac_0959.
- H(+) + NADH(2-) + acetyl-CoA(4-) <=> CoA + acetaldehyde + NAD(+) in the intracellular. acetaldehyde:NAD+ oxidoreductase (CoA-acetylating) (EC 1.2.1.10), encoded by MetaCyc_GI50_2187_MONOMER.

Subsystem: Xylene degradation